SRR9205905.asm1 (Gibbons-Lab/2021_microbiome_course_data): Xenobiotic tolerance
Organism: an organism or community that the file does not name
11 reactions and 3 genes.
The model file names no subsystems; reactions are grouped by the subsystem or pathway that their identifiers have in BiGG, VMH, KEGG or MetaCyc, so a group may be only a fragment of its pathway.

- H+ + 2 NADPH + 2 4 6 Trinitrotoluene => 4 Hydroxylamino 2 6 dinitrotoluene + H2O + 2 NADP+ in the cytosol. TNT nitroreductase 4 Hydroxylamino 2 6 dinitrotoluene, encoded by k141_56_284.
- 4 Hydroxylamino 2 6 dinitrotoluene + 2 4 6 trinitrotoluene Meisenheimer dihydride complex => N N bis 3 5 dinitrotolyl amine + H2O + Nitrite in the cytosol. 2 4 6 dinitrotoluene meisenheimer dihydrideTNT derived hydroxylamines condensation, spontaneous (no gene).
- N N bis 3 5 dinitrotolyl amine [cytosol] + H+ [periplasm] => N N bis 3 5 dinitrotolyl amine [extracellular space] + H+ [cytosol]. N N bis 3 5 dinitrotolyl  amine extrusion pump, encoded by k141_18_19 and k141_32_30.
- H+ + 2 NADH + 2 4 6 Trinitrotoluene => 4 Hydroxylamino 2 6 dinitrotoluene + H2O + 2 NAD+ in the cytosol. TNT nitroreductase 4 Hydroxylamino 2 6 dinitrotoluene, encoded by k141_56_284.
- H+ + 2 NADPH + 2 4 6 Trinitrotoluene => 2 Hydroxylamino 4 6 dinitrotoluene + H2O + 2 NADP+ in the cytosol. TNT nitroreductase 2 Hydroxylamino 4 6 dinitrotoluene, encoded by k141_56_284.
- 2 Hydroxylamino 4 6 dinitrotoluene + 2 4 6 trinitrotoluene Meisenheimer dihydride complex => N 2 methyl 3 5 dinitrophenyl 4 methyl 3 5 dinitroaniline + H2O + Nitrite in the cytosol. 2 4 6 dinitrotoluene meisenheimer dihydrideTNT derived hydroxylamines condensation, spontaneous (no gene).
- N 2 methyl 3 5 dinitrophenyl 4 methyl 3 5 dinitroaniline [cytosol] + H+ [periplasm] => N 2 methyl 3 5 dinitrophenyl 4 methyl 3 5 dinitroaniline [extracellular space] + H+ [cytosol]. N  2 methyl 3 5 dinitrophenyl  4 methyl 3 5 dinitroaniline extrusion pump, encoded by k141_18_19 and k141_32_30.
- H+ + 2 NADH + 2 4 6 Trinitrotoluene => 2 Hydroxylamino 4 6 dinitrotoluene + H2O + 2 NAD+ in the cytosol. TNT nitroreductase 2 Hydroxylamino 4 6 dinitrotoluene, encoded by k141_56_284.
- H+ + NADPH + 2 2 4 6 Trinitrotoluene => NADP+ + 2 2 4 6 Trinitrotoluene Meisenheimer monohydride complex in the cytosol. TNT nitroreductase Meisenheimer monohydride complex forming, no gene assigned.
- H+ + NADPH + 2 2 4 6 Trinitrotoluene Meisenheimer monohydride complex => NADP+ + 2 2 4 6 trinitrotoluene Meisenheimer dihydride complex in the cytosol. TNT nitroreductase Meisenheimer dihydride complex forming, no gene assigned.
- H+ [periplasm] + 2 4 6 Trinitrotoluene [cytosol] => H+ [cytosol] + 2 4 6 Trinitrotoluene [extracellular space]. 2 4 6 trinitrotoluene extrusion pump, encoded by k141_18_19 and k141_32_30.